Valine, leucine, and isoleucine metabolism in Staphylococcus aureus M0547
Subsystem of AGORA2 Staphylococcus aureus M0547, a genome-scale metabolic model of Staphylococcus aureus M0547, version 2.01. It holds 33 reactions and 26 genes.

1. (S)-2-methylbutanoyl-CoA:enzyme N6-(dihydrolipoyl)lysine S-(2-methylbutanoyl)transferase, EC 2.3.1.168
   2-methylbutanoyl-CoA(4-) + dihydrolipoamide <=> S-(2-Methylbutanoyl)-dihydrolipoamide + Coenzyme A  (cytosol)
   Genes: U1U_RS15645

2. 3-methylbutanoyl-CoA:enzyme N6-(dihydrolipoyl)lysine, EC 2.3.1.168
   dihydrolipoamide + Isovaleryl-CoA <=> S-(2-Methylbutanoyl)-dihydrolipoamide + Coenzyme A  (cytosol)
   Genes: U1U_RS15645

3. LPAMMBT2, EC 1.2.4.4
   2-Methyl-1-hydroxybutyl-TPP + lipoamide <=> S-(2-Methylbutanoyl)-dihydrolipoamide + Thiamine diphosphate  (cytosol)
   Genes: U1U_RS15655 and U1U_RS15650

4. Branched-chain alpha-keto acid dehydrogenase, E1 component, beta subunit (EC 1.2.4.4)
   3-methyl-2-oxobutanoate + proton + Thiamine diphosphate => 2-Methyl-1-hydroxypropyl-TPP + Carbon dioxide  (cytosol)
   Genes: U1U_RS15650 and U1U_RS15655

5. LPAMMPT, EC 1.2.4.4
   2-Methyl-1-hydroxypropyl-TPP + lipoamide <=> S-(2-Methylpropanoyl)-dihydrolipoamide + Thiamine diphosphate  (cytosol)
   Genes: U1U_RS15650 and U1U_RS15655

6. 2-methylpropanoyl-coa[c]:enzyme N6-(dihydrolipoyl)lysine, EC 2.3.1.168
   dihydrolipoamide + isobutyryl-CoA(4-) <=> S-(2-Methylpropanoyl)-dihydrolipoamide + Coenzyme A  (cytosol)
   Genes: U1U_RS15645

7. 3 methyl 2 oxopentanoate decarboxylase, EC 1.2.4.4
   3-methyl-2-oxopentanoate + proton + Thiamine diphosphate => 2-Methyl-1-hydroxybutyl-TPP + Carbon dioxide  (cytosol)
   Genes: U1U_RS15655 and U1U_RS15650

8. 4-methyl-2-oxopentanoate decarboxylase, EC 1.2.4.4
   4-methyl-2-oxopentanoate + proton + Thiamine diphosphate => 3-Methyl-1-hydroxybutyl-TPP + Carbon dioxide  (cytosol)
   Genes: U1U_RS15650 and U1U_RS15655

9. LPAMMBT, EC 1.2.4.4
   3-Methyl-1-hydroxybutyl-TPP + lipoamide <=> S-(3-Methylbutanoyl)-dihydrolipoamide + Thiamine diphosphate  (cytosol)
   Genes: U1U_RS15655 and U1U_RS15650

10. (S)-2-Aceto-2-hydroxybutanoate pyruvate-lyase (carboxylating), EC 2.2.1.6
   2-Oxobutanoate + Hydroxy ethyl Thiamin diphosphate <=> (S)-2-Aceto-2-hydroxybutanoate + Thiamine diphosphate  (cytosol)
   Genes: 1158686.3.119_6.peg or 1158686.3.120_7.peg

11. (S)-2-Aceto-2-hydroxybutanoate isomerase, EC 1.1.1.86, 5.4.99.3
   (S)-2-Aceto-2-hydroxybutanoate <=> (R)-3-Hydroxy-3-methyl-2-oxopentanoate  (cytosol)
   Genes: U1U_RS04695

12. (R)-2,3-Dihydroxy-3-methylpentanoate:NADP+ oxidoreductase, EC 1.1.1.86
   (R)-2,3-Dihydroxy-3-methylpentanoate + Nicotinamide adenine dinucleotide phosphate <=> (R)-3-Hydroxy-3-methyl-2-oxopentanoate + proton + Nicotinamide adenine dinucleotide phosphate - reduced  (cytosol)
   Genes: U1U_RS04695

13. ketol-acid reductoisomerase (2-Acetolactate), EC 1.1.1.86
   (S)-2-Aceto-2-hydroxybutanoate + proton + Nicotinamide adenine dinucleotide phosphate - reduced <=> (R)-2,3-Dihydroxy-3-methylpentanoate + Nicotinamide adenine dinucleotide phosphate  (cytosol)
   Genes: 1158686.3.121.peg

14. Dihydroxy-acid dehydratase (2,3-dihydroxy-3-methylpentanoate), EC 4.2.1.9
   (R)-2,3-Dihydroxy-3-methylpentanoate => 3-methyl-2-oxopentanoate + Water  (cytosol)
   Genes: 1158686.3.118.peg

15. Isoleucine Transaminase, EC 2.6.1.42
   2-Oxoglutarate + L-isoleucine <=> 3-methyl-2-oxopentanoate + L-glutamate  (cytosol)
   Genes: 1158686.3.1296_18.peg

16. Leucine Transaminase, EC 2.6.1.42, 2.6.1.6, 2.6.1.67
   2-Oxoglutarate + L-leucine <=> 4-methyl-2-oxopentanoate + L-glutamate  (cytosol)
   Genes: 1158686.3.1296_18.peg

17. Valine Transaminase, EC 2.6.1.42, 2.6.1.6
   2-Oxoglutarate + L-valine <=> 3-methyl-2-oxobutanoate + L-glutamate  (cytosol)
   Genes: 1158686.3.1296_18.peg

18. 3-methyl-2-oxobutanoate synthase, EC 2.3.3.13, 4.1.3.12
   3-Carboxy-3-hydroxy-4-methylpentanoate + Coenzyme A + proton <=> 3-methyl-2-oxobutanoate + Acetyl-CoA + Water  (cytosol)
   Genes: 1158686.3.122.peg

19. pyruvatethiamin diphosphate acetaldehydetransferase, EC 2.2.1.6
   proton + Pyruvate + Thiamine diphosphate => Carbon dioxide + Hydroxy ethyl Thiamin diphosphate  (cytosol)
   Genes: U1U_RS08820 or (U1U_RS04690 and U1U_RS04685) or U1U_RS05470 or (U1U_RS13145 and U1U_RS13150)

20. 2-Acetolactate pyruvate-lyase (carboxylating), EC 2.2.1.6
   (S)-2-Acetolactate + Thiamine diphosphate <=> Hydroxy ethyl Thiamin diphosphate + Pyruvate  (cytosol)
   Genes: 1158686.3.119_6.peg or 1158686.3.120_7.peg

21. Lipoamide synthase, EC 1.2.4.1
   S-Acetyldihydrolipoamide + Thiamine diphosphate => Hydroxy ethyl Thiamin diphosphate + lipoamide  (cytosol)
   Genes: U1U_RS13145 and U1U_RS13150

22. (S)-2-methylbutanoyl-CoA:oxygen 2,3-oxidoreductase, EC 1.3.8.1
   2 2-methylbutanoyl-CoA(4-) + O2 => 2 2-methylcrotonoyl-CoA(4-) + 2 Water  (cytosol)
   Genes: U1U_RS08755 or U1U_RS05835

23. dihydroxy-acid dehydratase (2,3-dihydroxy-3-methylbutanoate), EC 4.2.1.9
   (R)-2,3-Dihydroxy-3-methylbutanoate => 3-methyl-2-oxobutanoate + Water  (cytosol)
   Genes: 1158686.3.118.peg

24. 3 hydroxyisobutyrate dehydrogenase, EC 1.1.1.31
   3-hydroxy-2-methylpropanoate + Nicotinamide adenine dinucleotide => 2-methyl-3-oxopropanoate + proton + Nicotinamide adenine dinucleotide - reduced  (cytosol)
   Genes: U1U_RS09035 or U1U_RS06140

25. (2R,3S)-3-methylmalate:NAD+ oxidoreductase
   D-erythro-3-Methylmalate + Nicotinamide adenine dinucleotide => 2-Oxobutanoate + Carbon dioxide + Nicotinamide adenine dinucleotide - reduced  (cytosol)
   Genes: 1158686.3.123.peg

26. 3-isopropylmalate dehydrogenase (EC 1.1.1.85)
   3-Carboxy-2-hydroxy-4-methylpentanoate + Nicotinamide adenine dinucleotide <=> 3-Carboxy-4-methyl-2-oxopentanoate + proton + Nicotinamide adenine dinucleotide - reduced  (cytosol)
   Genes: 1158686.3.123.peg

27. 2-Oxo-4-methyl-3-carboxypentanoate decarboxylation, EC 1.1.1.85
   3-Carboxy-4-methyl-2-oxopentanoate + proton => 4-methyl-2-oxopentanoate + Carbon dioxide  (cytosol)

28. 3-isopropylmalate dehydratase, EC 4.2.1.33
   3-Carboxy-2-hydroxy-4-methylpentanoate <=> 2-Isopropylmaleate + Water  (cytosol)
   Genes: 1158686.3.124_15.peg or 1158686.3.125_16.peg

29. 2-isopropylmalate hydratase, EC 4.2.1.33
   2-Isopropylmaleate + Water <=> 3-Carboxy-3-hydroxy-4-methylpentanoate  (cytosol)
   Genes: 1158686.3.124_15.peg or 1158686.3.125_16.peg

30. ketol-acid reductoisomerase (2,3-dihydroxy-3-methylbutanoate), EC 1.1.1.86
   (R)-2,3-Dihydroxy-3-methylbutanoate + Nicotinamide adenine dinucleotide phosphate <=> (S)-2-Acetolactate + proton + Nicotinamide adenine dinucleotide phosphate - reduced  (cytosol)
   Genes: 1158686.3.121.peg

31. (S)-2-Acetolactate isomerase, EC 5.4.99.3, 1.1.1.86
   (S)-2-Acetolactate <=> 2-Oxo-3-hydroxyisovalerate  (cytosol)
   Genes: 1158686.3.121.peg

32. ketol-acid reductoisomerase (2,3-dihydroxy-3-methylbutanoate), EC 1.1.1.86
   (R)-2,3-Dihydroxy-3-methylbutanoate + Nicotinamide adenine dinucleotide phosphate <=> 2-Oxo-3-hydroxyisovalerate + proton + Nicotinamide adenine dinucleotide phosphate - reduced  (cytosol)
   Genes: 1158686.3.121.peg

33. 2-Methylacetyl-CoA thiolase, EC 2.3.1.16
   2-methylacetoacetyl-CoA(4-) + Coenzyme A => Acetyl-CoA + Propanoyl-CoA  (cytosol)
   Genes: U1U_RS09030 or U1U_RS10695 or U1U_RS09625